KBase model GCF_000013365.1: Glutathione metabolism
Organism: Rhodopseudomonas palustris HaA2
6 reactions and 10 genes.
The model file names no subsystems; reactions are grouped by the subsystem or pathway that their identifiers have in BiGG, VMH, KEGG or MetaCyc, so a group may be only a fragment of its pathway.

1. gamma-L-Glutamyl-L-cysteine:glycine ligase (ADP-forming), EC 6.3.2.3
   ATP + Glycine + gamma-Glutamylcysteine → ADP + Phosphate + GSH + H+  (cytosol)
   Genes: RPB_RS02125

2. Glutathione:hydrogen-peroxide oxidoreductase, EC 1.11.1.9
   H2O2 + 2 GSH → 2 H2O + Oxidized glutathione  (cytosol)
   Genes: RPB_RS09545

3. glutathione:NADP+ oxidoreductase, EC 1.6.4.2, 1.8.1.7
   NADP + 2 GSH ⇌ NADPH + H+ + Oxidized glutathione  (cytosol)
   Genes: RPB_RS17070

4. glutathione gamma-glutamylaminopeptidase, EC 2.3.2.2, 3.4.19.13
   H2O + GSH ⇌ L-Glutamate + Cys-Gly  (cytosol)
   Genes: RPB_RS00410 and RPB_RS21280 and RPB_RS23410

5. L-Glutamate:L-cysteine gamma-ligase (ADP-forming), EC 6.3.2.2
   ATP + L-Glutamate + L-Cysteine → ADP + Phosphate + H+ + gamma-Glutamylcysteine  (cytosol)
   Genes: RPB_RS23140

6. L-cysteinylglycine dipeptidase, EC 3.4.11.1, 3.4.11.2, 3.4.11.23
   H2O + Cys-Gly ⇌ Glycine + L-Cysteine  (cytosol)
   Genes: RPB_RS00300 or RPB_RS12490 or RPB_RS08950

Genes: RPB_RS02125, RPB_RS23140, RPB_RS00300, RPB_RS12490, RPB_RS08950, RPB_RS09545, RPB_RS00410, RPB_RS21280, RPB_RS23410, RPB_RS17070